Organism: Bos taurus
Category: Metabolic
Propagated by homology from PW043891

## Summary
A triglyceride (TG, triacylglycerol, TAG, or triacylglyceride) is an ester derived from glycerol and three fatty acids. Triglycerides are the main constituents of body fat in humans and other animals, as well as vegetable fat. They are also present in the blood to enable the bidirectional transference of adipose fat and blood glucose from the liver, and are a major component of human skin oils. (Wikipedia) De novo biosynthesis of triglycerides is also known as the phosphatidic acid pathway, and it is mainly associated with the liver and adipose tissue. All membrane-localized enzymes are coloured dark green in the image. First, dihydroxyacetone phosphate (or glycerone phosphate) from glycolysis is used by the cytosolic enzyme glycerol-3-phosphate dehydrogenase [NAD(+)] to synthesize sn-glycerol 3-phosphate. Second, the mitochondrial outer membrane enzyme glycerol-3-phosphate acyltransferase esterifies an acyl-group to the sn-1 position of sn-glycerol 3-phosphate to form 1-acyl-sn-glycerol 3-phosphate (lysophosphatidic acid or LPA). The next three steps are localized to the endoplasmic reticulum membrane. The enzyme 1-acyl-sn-glycerol-3-phosphate acyltransferase converts LPA into phosphatidic acid (1,2-diacyl-sn-glycerol 3-phosphate) by esterifying an acyl-group to the sn-2 position of the glycerol backbone. Next, magnesium-dependent phosphatidate phosphatase catalyzes the conversion of phosphatidic acid into diacylglycerol. Last, the enzyme diacylglycerol O-acyltransferase synthesizes triacylglycerol from diacylglycerol and a fatty acyl-CoA.

## Reactions among these elements
1. Dihydroxyacetone phosphate + NADH => Glycerol 3-phosphate + NAD; catalysed by Glycerol-3-phosphate dehydrogenase [NAD(+)], cytoplasmic (GPD1)
2. Isotetracosanoyl-CoA + Glycerol 3-phosphate => Coenzyme A + LysoPA(i-24:0/0:0); catalysed by Glycerol-3-phosphate acyltransferase (GNPAT)
3. LysoPA(i-24:0/0:0) + Isododecanoyl-CoA => Coenzyme A + PA(i-24:0/i-12:0); catalysed by 1-Acyl-sn-glycerol-3-phosphate acyltransferase (AGPAT1)
4. PA(i-24:0/i-12:0) + Water => DG(i-24:0/i-12:0/0:0) + Phosphate; catalysed by Phosphatidate phosphatase
5. DG(i-24:0/i-12:0/0:0) + Anteisoheptadecanoyl-CoA => TG(i-24:0/i-12:0/a-17:0) + Coenzyme A; catalysed by Diacylglycerol O-acyltransferase

## Proteins
Glycerol-3-phosphate dehydrogenase [NAD(+)], cytoplasmic (GPD1, Q5EA88)

## Metabolites
Anteisoheptadecanoyl-CoA; Coenzyme A; DG(i-24:0/i-12:0/0:0); Dihydroxyacetone phosphate; Glycerol 3-phosphate; Hydrogen Ion; Isododecanoyl-CoA; Isotetracosanoyl-CoA; LysoPA(i-24:0/0:0); NAD; NADH; PA(i-24:0/i-12:0); Phosphate; TG(i-24:0/i-12:0/a-17:0); Water

Pathway: De Novo Triacylglycerol Biosynthesis TG(i-24:0/i-12:0/a-17:0) (PW167801)